One subsystem of AGORA2 Escherichia coli KTE72, a genome-scale metabolic model of Escherichia coli KTE72, version 2.01: 15 reactions and 22 genes.

- S-Alkyl-L-cysteine S-oxide <=> 2-aminoacrylic acid + Alkyl sulfenate in the cytosol. S-Alkyl-L-cysteine S-oxide alkyl-sulfenate-lyase, encoded by WP_001314161.1 or A1UG_RS04915.
- Menaquinol 8 + Phosphoadenosine phosphosulfate => 2 proton + Menaquinone 8 + adenosine 3,5-bismonophosphate(4-) + Sulfite in the cytosol. Adenosine phosphosulfate reductase (Menaquinol) (EC 1.8.4.8), encoded by 1182679.3.3194_12.peg.
- alpha-D-Glucosyl-1,6-alpha-D-glucosyl-1,6-alpha-D-glucosyl-1,3-1-O- alkyl-2-O-acylglycerol + Phosphoadenosine phosphosulfate <=> 6-Sulfo-alpha-D-glucosyl-1,6-alpha-D-glucosyl-1,6-alpha-D-glucosyl- 1,3-1-O-alkyl-2-O-acylglycerol + proton + adenosine 3,5-bismonophosphate(4-) in the cytosol. 3-Phosphoadenylylsulfate:triglucosyl-1-O-alkyl-2-O-acylglycerol 6-sulfotransferase, encoded by WP_000459865.1.
- 5 proton + 3 Nicotinamide adenine dinucleotide phosphate - reduced + Sulfite => 3 Water + Hydrogen sulfide + 3 Nicotinamide adenine dinucleotide phosphate in the cytosol. sulfite reductase (NADPH2) (EC 1.8.1.2), encoded by 1182679.3.3195_14.peg or 1182679.3.3196_15.peg.
- 2 Reduced glutathione + thiosulfate(2-) <=> Oxidized glutathione + Hydrogen sulfide + Sulfite in the cytosol. Thiosulfate thiol sulfurtransferase, encoded by WP_000144575.1.
- hydrogen cyanide + thiosulfate(2-) <=> proton + Sulfite + thiocyanate in the cytosol. Thiosulfate Sulfurtransferase (EC 2.8.1.1), encoded by A1UG_RS02865.
- 2 Aryl thiol + Hydroperoxide <=> Water + alcohol + Oxidized thiol-containing reductant (R-S-S-R) in the cytosol. thiol-containing-reductant:hydroperoxide oxidoreductase, encoded by WP_001068682.1.
- Acetoacetate + Coenzyme M + Nicotinamide adenine dinucleotide phosphate <=> Carbon dioxide + Nicotinamide adenine dinucleotide phosphate - reduced + 2-(2-Oxopropylthio)ethanesulfonate in the cytosol. 2-mercaptoethanesulfonate,acetoacetate:NADP+ oxidoreductase, encoded by WP_000537432.1.
- Water + S-Methyl-3-phospho-1-thio-D-glycerate <=> proton + S-Methyl-1-thio-D-glycerate + hydrogenphosphate in the cytosol. S-Methyl-3-phospho-1-thio-D-glycerate phosphohydrolase, encoded by WP_001031712.1 or A1UG_RS03060.
- hydrogenphosphate + Sulfoacetaldehyde => Acetyl phosphate + proton + Sulfite in the cytosol. Sulfoacetaldehyde acetyltransferase (EC 2.3.3.15), encoded by WP_001285889.1 or A1UG_RS19255.
- ATP + GTP + Water + sulfate => 5-adenylyl sulfate(2-) + GDP + hydrogenphosphate + Diphosphate in the cytosol. Sulfate adenyltransferase (EC 2.7.7.4), encoded by A1UG_RS06340 and (WP_000372392.1 or A1UG_RS06335).
- 2-Oxoglutarate + O2 + Taurine => Aminoacetaldehyde + Carbon dioxide + proton + Sulfite + Succinate in the cytosol. Taurine dioxygenase (EC 1.14.11.17), encoded by A1UG_RS19165.
- Reduced FMN + O2 + Taurine => Aminoacetaldehyde + FMN + Water + proton + Sulfite in the cytosol. FMN-dependent monooxygenase taurine, encoded by WP_000055976.1 or A1UG_RS16650.
- Water + Phosphoadenosine phosphosulfate + Reduced thioredoxin => AMP + 2 proton + hydrogenphosphate + Sulfite + Oxidized thioredoxin in the cytosol. AMP,sulfite:thioredoxin-disulfide oxidoreductase(adenosine-5-phosphosulfate-forming) (EC 1.8.4.10), encoded by unknown gene and A1UG_RS06320.
- proton + Nicotinamide adenine dinucleotide phosphate - reduced + Oxidized thioredoxin <=> Nicotinamide adenine dinucleotide phosphate + Reduced thioredoxin in the cytosol. Thioredoxin reductase (EC 1.8.1.9), encoded by A1UG_RS16865.

Genes: WP_001314161.1, A1UG_RS04915, 1182679.3.3194_12.peg, WP_001068682.1, WP_000537432.1, WP_001031712.1, A1UG_RS03060, A1UG_RS06320, WP_001285889.1, A1UG_RS19255, A1UG_RS06340, WP_000372392.1, A1UG_RS06335, 1182679.3.3195_14.peg, 1182679.3.3196_15.peg, A1UG_RS19165, WP_000055976.1, A1UG_RS16650, WP_000459865.1, A1UG_RS02865, A1UG_RS16865, WP_000144575.1

Subsystem: Sulfur metabolism